Unknown_SEED_model (yw595/SEED): Fatty acid elongation
Organism: Escherichia coli B41
18 reactions and 6 genes.
The model file names no subsystems; reactions are grouped by the subsystem or pathway that their identifiers have in BiGG, VMH, KEGG or MetaCyc, so a group may be only a fragment of its pathway.

1. Hexanoyl-CoA:acetyl-CoA C-acyltransferase (rxn03248), EC 2.3.1.16
   Acetyl-CoA + Hexanoyl-CoA <-> CoA + 3-Oxooctanoyl-CoA  (cytosol)
   Genes: (peg.4990) or (peg.3324)

2. (S)-Hydroxyoctanoyl-CoA:NAD+ oxidoreductase (rxn03246), EC 1.1.1.35
   NAD + (S)-Hydroxyoctanoyl-CoA <-> NADH + H+ + 3-Oxooctanoyl-CoA  (cytosol)
   Genes: (peg.4991) or (peg.3323)

3. (S)-3-Hydroxytetradecanoyl-CoA hydro-lyase (rxn03241), EC 4.2.1.17
   (S)-3-Hydroxytetradecanoyl-CoA <-> H2O + (2E)-Tetradecenoyl-CoA  (cytosol)
   Genes: (peg.4991) or (peg.3323)

4. (S)-3-Hydroxyhexadecanoyl-CoA:NAD+ oxidoreductase (rxn03239), EC 1.1.1.35
   NAD + (S)-3-Hydroxyhexadecanoyl-CoA <-> NADH + H+ + 3-Oxopalmitoyl-CoA  (cytosol)
   Genes: (peg.4991) or (peg.3323)

5. myristoyl-CoA:acetylCoA C-myristoyltransferase (rxn02804), EC 2.3.1.16
   Acetyl-CoA + Myristoyl-CoA <-> CoA + 3-Oxopalmitoyl-CoA  (cytosol)
   Genes: (peg.4990) or (peg.3324)

6. Lauroyl-CoA:acetyl-CoA C-acyltransferase (rxn06510), EC 2.3.1.16
   Acetyl-CoA + Lauroyl-CoA <-> CoA + 3-Oxotetradecanoyl-CoA  (cytosol)
   Genes: (peg.4990) or (peg.3324)

7. (S)-3-Hydroxytetradecanoyl-CoA:NAD+ oxidoreductase (rxn06777), EC 1.1.1.35
   NAD + (S)-3-Hydroxytetradecanoyl-CoA <-> NADH + H+ + 3-Oxotetradecanoyl-CoA  (cytosol)
   Genes: (peg.4991) or (peg.3323)

8. (S)-3-Hydroxydodecanoyl-CoA:NAD+ oxidoreductase (rxn03242), EC 1.1.1.35
   NAD + (S)-3-Hydroxydodecanoyl-CoA <-> NADH + H+ + 3-Oxododecanoyl-CoA  (cytosol)
   Genes: (peg.4991) or (peg.3323)

9. Decanoyl-CoA:acetyl-CoA C-acyltransferase (rxn03243), EC 2.3.1.16
   Acetyl-CoA + Decanoyl-CoA <-> CoA + 3-Oxododecanoyl-CoA  (cytosol)
   Genes: (peg.4990) or (peg.3324)

10. (S)-Hydroxydecanoyl-CoA:NAD+ oxidoreductase (rxn03244), EC 1.1.1.35
   NAD + (S)-Hydroxydecanoyl-CoA <-> NADH + H+ + 3-Oxodecanoyl-CoA  (cytosol)
   Genes: (peg.4991) or (peg.3323)

11. Octanoyl-CoA:acetyl-CoA C-acyltransferase (rxn02680), EC 2.3.1.16
   Acetyl-CoA + Octanoyl-CoA <-> CoA + 3-Oxodecanoyl-CoA  (cytosol)
   Genes: (peg.4990) or (peg.3324)

12. (S)-Hydroxyhexanoyl-CoA hydro-lyase (rxn03250), EC 4.2.1.17
   (S)-Hydroxyhexanoyl-CoA <-> H2O + (2E)-Hexenoyl-CoA  (cytosol)
   Genes: (peg.4991) or (peg.3323)

13. (S)-Hydroxydecanoyl-CoA hydro-lyase (rxn03245), EC 4.2.1.17
   (S)-Hydroxydecanoyl-CoA <-> H2O + (2E)-Decenoyl-CoA  (cytosol)
   Genes: (peg.4991) or (peg.3323)

14. Acetyl-CoA:acetyl-CoA C-acetyltransferase (rxn00874), EC 2.3.1.9
   Acetyl-CoA + Butyryl-CoA <-> CoA + 3-Oxohexanoyl-CoA  (cytosol)
   Genes: (peg.3830) or (peg.4990) or (peg.3324) or (peg.3196) or (peg.4990) or (peg.3324)

15. (S)-Hydroxyhexanoyl-CoA:NAD+ oxidoreductase (rxn03249), EC 1.1.1.35
   NAD + (S)-Hydroxyhexanoyl-CoA <-> NADH + H+ + 3-Oxohexanoyl-CoA  (cytosol)
   Genes: (peg.4991) or (peg.3323)

16. (S)-3-Hydroxyhexadecanoyl-CoA hydro-lyase (rxn03240), EC 4.2.1.17
   (S)-3-Hydroxyhexadecanoyl-CoA <-> H2O + (2E)-Hexadecenoyl-CoA  (cytosol)
   Genes: (peg.4991) or (peg.3323)

17. (S)-3-Hydroxydodecanoyl-CoA hydro-lyase (rxn02911), EC 4.2.1.17
   (S)-3-Hydroxydodecanoyl-CoA <-> H2O + (2E)-Dodecenoyl-CoA  (cytosol)
   Genes: (peg.4991) or (peg.3323)

18. (S)-Hydroxyoctanoyl-CoA hydro-lyase (rxn03247), EC 4.2.1.17
   (S)-Hydroxyoctanoyl-CoA <-> H2O + (2E)-Octenoyl-CoA  (cytosol)
   Genes: (peg.4991) or (peg.3323)

Genes: peg.4990, peg.3324, peg.4991, peg.3323, peg.3830, peg.3196